Limonene and pinene degradation - Mycobacterium sp. KMS
KEGG pathway mkm00903
Organism: Mycobacterium sp. KMS (Prokaryotes > Bacteria > Actinomycetota > Mycobacterium)
Derived from the reference map by orthology, which does not show that the pathway is active here.
Class: Metabolism > Metabolism of terpenoids and polyketides

[Reactions]
- (3S,6R)-6-Isopropenyl-3-methyl-2-oxo-oxepanone => (5R)-6-Hydroxy-5-isopropenyl-2-methylhexanoate. (3S,6R)-6-Isopropenyl-3-methyl-2-oxo-oxepanone + H2O <=> (5R)-6-Hydroxy-5-isopropenyl-2-methylhexanoate (R06391, EC 3.1.1.83). Catalysed by epsilon-lactone hydrolase: Mkms_1536.
- (4R,7R)-4-Isopropenyl-7-methyl-2-oxo-oxepanone => (3R)-6-Hydroxy-3-isopropenyl-heptanoate. (4R,7R)-4-Isopropenyl-7-methyl-2-oxo-oxepanone + H2O <=> (3R)-6-Hydroxy-3-isopropenyl-heptanoate (R06390, EC 3.1.1.83). Catalysed by epsilon-lactone hydrolase: Mkms_1536.
- Perillyl aldehyde => Perillic acid. Perillyl aldehyde + H2O + NAD+ <=> Perillic acid + NADH + H+ (R06366, EC 1.2.1.3). Catalysed by aldehyde dehydrogenase (NAD+): Mkms_0099, Mkms_0227, Mkms_0317, Mkms_1828, Mkms_2054, Mkms_2587, Mkms_3749, Mkms_4482, Mkms_4666.
- (3S,6S)-6-Isopropenyl-3-methyl-2-oxo-oxepanone => (5S)-6-Hydroxy-5-isopropenyl-2-methylhexanoate. (3S,6S)-6-Isopropenyl-3-methyl-2-oxo-oxepanone + H2O <=> (5S)-6-Hydroxy-5-isopropenyl-2-methylhexanoate (R06393, EC 3.1.1.83). Catalysed by epsilon-lactone hydrolase: Mkms_1536.
- (4S,7R)-4-Isopropenyl-7-methyl-2-oxo-oxepanone => (3S)-6-Hydroxy-3-isopropenyl-heptanoate. (4S,7R)-4-Isopropenyl-7-methyl-2-oxo-oxepanone + H2O <=> (3S)-6-Hydroxy-3-isopropenyl-heptanoate (R06392, EC 3.1.1.83). Catalysed by epsilon-lactone hydrolase: Mkms_1536.
- (R)-Limonene => Limonene-1,2-epoxide. (R)-Limonene + NADH + Oxygen + H+ <=> Limonene-1,2-epoxide + NAD+ + H2O (R06398, EC 1.14.13.107). Catalysed by limonene 1,2-monooxygenase: Mkms_4858.
- Limonene-1,2-epoxide => Limonene-1,2-diol. Limonene-1,2-epoxide + H2O <=> Limonene-1,2-diol (R05784, EC 3.3.2.8). Catalysed by limonene-1,2-epoxide hydrolase: Mkms_2174.
- (S)-Limonene => (4S)-Limonene-1,2-epoxide. (S)-Limonene + NADH + H+ + Oxygen <=> (4S)-Limonene-1,2-epoxide + NAD+ + H2O (R09385, EC 1.14.13.107). Catalysed by limonene 1,2-monooxygenase: Mkms_4858.
- (4S)-Limonene-1,2-epoxide => (1R,2R,4S)-Limonene-1,2-diol. (4S)-Limonene-1,2-epoxide + H2O <=> (1R,2R,4S)-Limonene-1,2-diol (R09387, EC 3.3.2.8). Catalysed by limonene-1,2-epoxide hydrolase: Mkms_2174.
- (S)-Limonene => (4S)-Limonene-1,2-epoxide. (S)-Limonene + NADPH + Oxygen + H+ <=> (4S)-Limonene-1,2-epoxide + NADP+ + H2O (R09389, EC 1.14.13.107). Catalysed by limonene 1,2-monooxygenase: Mkms_4858.
- (R)-Limonene => Limonene-1,2-epoxide. (R)-Limonene + NADPH + Oxygen + H+ <=> Limonene-1,2-epoxide + NADP+ + H2O (R09393, EC 1.14.13.107). Catalysed by limonene 1,2-monooxygenase: Mkms_4858.
